Cardiolipin Biosynthesis CL(18:2(9Z,12Z)/14:0/20:2(11Z,14Z)/20:3(11Z,14Z,17Z)) (SMP0216732)

Organism: Homo sapiens
Category: Metabolite Pathway / Metabolic

Description
Cardiolipin (CL) is an important component of the inner mitochondrial membrane where it constitutes about 20% of the total lipid composition. It is essential for the optimal function of numerous enzymes that are involved in mitochondrial energy metabolism (Wikipedia). Cardiolipin biosynthesis occurs mainly in the mitochondria, but there also exists an alternative synthesis route for CDP-diacylglycerol that takes place in the endoplasmic reticulum. This second route may supplement this pathway. All membrane-localized enzymes are coloured dark green in the image. First, dihydroxyacetone phosphate (or glycerone phosphate) from glycolysis is used by the cytosolic enzyme glycerol-3-phosphate dehydrogenase [NAD(+)] to synthesize sn-glycerol 3-phosphate. Second, the mitochondrial outer membrane enzyme glycerol-3-phosphate acyltransferase esterifies an acyl-group to the sn-1 position of sn-glycerol 3-phosphate to form 1-acyl-sn-glycerol 3-phosphate (lysophosphatidic acid or LPA). Third, the enzyme 1-acyl-sn-glycerol-3-phosphate acyltransferase converts LPA into phosphatidic acid (PA or 1,2-diacyl-sn-glycerol 3-phosphate) by esterifying an acyl-group to the sn-2 position of the glycerol backbone. PA is then transferred to the inner mitochondrial membrane to continue cardiolipin synthesis. Fourth, magnesium-dependent phosphatidate cytidylyltransferase catalyzes the conversion of PA into CDP-diacylglycerol. Fifth, CDP-diacylglycerol--glycerol-3-phosphate 3-phosphatidyltransferase synthesizes phosphatidylglycerophosphate (PGP). Sixth, phosphatidylglycerophosphatase and protein-tyrosine phosphatase dephosphorylates PGP to form phosphatidylglycerol (PG). Last, cardiolipin synthase catalyzes the synthesis of cardiolipin by transferring a phosphatidyl group from a second CDP-diacylglycerol to PG. It requires a divalent metal cation cofactor.

References
PMID 16678169, PMID 21173190, PMID 22409430, PMID 18238778, PMID 16460752, PMID 24549054, PMID 7772607, PMID 14702039, PMID 17974005